CLaspsy62_BM7 (cristalzucsd/Liberibacter): Porphyrin and Chlorophyll Metabolism
Organism: an organism or community that the file does not name
14 reactions and 9 genes.

reaction | equation | compartment | EC | gene rule | PMID
GLUTRR: Glutamyl-tRNA reductase | NADPH + H+ + L-Glutamyl-tRNA(Glu) -> NADP+ + L-Glutamate 1-semialdehyde + TRNA (Glu) | unknownCompartment1 | 1.2.1.70 | - | -
G1SAT: Glutamate-1-semialdehyde aminotransferase | L-Glutamate 1-semialdehyde -> 5-Amino-4-oxopentanoate | unknownCompartment1 | 5.4.3.8 | VBICanLib130745_0345 | -
PPBNGS: Porphobilinogen synthase | 2 5-Amino-4-oxopentanoate -> H+ + 2 H2O + Porphobilinogen | unknownCompartment1 | 4.2.1.24 | VBICanLib130745_0257 | -
HMBS: Hydroxymethylbilane synthase | H2O + 4 Porphobilinogen -> 4 Ammonium + Hydroxymethylbilane | unknownCompartment1 | 2.5.1.61, 4.3.1.8 | VBICanLib130745_0986 | -
UPP3S: Uroporphyrinogen-III synthase | Hydroxymethylbilane -> H2O + Uroporphyrinogen III | unknownCompartment1 | 4.2.1.75 | - | -
UPP3MT: Uroporphyrinogen methyltransferase | 2 S-Adenosyl-L-methionine + Uroporphyrinogen III -> H+ + 2 S-Adenosyl-L-homocysteine + Dihydrosirohydrochlorin | unknownCompartment1 | 2.1.1.107 | - | -
SHCHD2: Sirohydrochlorin dehydrogenase (NAD) | NAD+ + Dihydrosirohydrochlorin -> H+ + NADH + Sirohydrochlorin | unknownCompartment1 | 1.3.1.76 | - | -
SHCHF: Sirohydrochlorin ferrochelatase | Fe2+ + Sirohydrochlorin -> 3 H+ + Siroheme | unknownCompartment1 | 4.99.1.4 | VBICanLib130745_0636 | -
UPPDC1: Uroporphyrinogen decarboxylase (uroporphyrinogen III) | 4 H+ + Uroporphyrinogen III -> 4 CO2 + Coproporphyrinogen III | unknownCompartment1 | 4.1.1.37 | VBICanLib130745_0428 | -
CPPPGO: Coproporphyrinogen oxidase (O2 required) | 2 H+ + O2 + Coproporphyrinogen III -> 2 CO2 + 2 H2O + Protoporphyrinogen IX | unknownCompartment1 | 1.3.3.3 | VBICanLib130745_0081 | -
PPPGO: Protoporphyrinogen oxidase (aerobic) | 1.5 O2 + Protoporphyrinogen IX -> 3 H2O + Protoporphyrin | unknownCompartment1 | 1.3.3.4 | VBICanLib130745_1023 | -
FCLT: Ferrochelatase | Fe2+ + Protoporphyrin -> 2 H+ + Protoheme | unknownCompartment1 | 4.99.1.1 | VBICanLib130745_0574 | -
HEMEOS: Heme O synthase | H2O + Protoheme + Farnesyl diphosphate -> Diphosphate + Heme O | unknownCompartment1 | 2.5.1.- | VBICanLib130745_0267 | -
UPPDC2: Uroporphyrinogen decarboxylase (uroporphyrinogen I) | 4 H+ + Uroporphyrinogen I -> 4 CO2 + Coproporphyrinogen I | unknownCompartment1 | 4.1.1.37 | VBICanLib130745_0428 | -